AGORA2 Salmonella enterica subsp enterica serovar Agona str 66 F 99: Beta-alanine metabolism
Organism: Salmonella enterica subsp enterica serovar Agona str 66 F 99
8 reactions and 18 genes.

reaction | equation | compartment | EC | gene rule | PMID
ABUTD: Aminobutyraldehyde Dehydrogenase | 4-Aminobutanal + H2O + NAD+ => 4-Aminobutanoate + 2 H+ + NADH | cytosol | 1.2.1.-, 1.2.1.19, 1.2.1.3 | (WP_001097674.1 or WP_000153505.1 or WP_000985847.1 or WP_001075642.1 or SA66_RS17090 or WP_000183988.1) or SA66_RS15375 or (WP_001289141.1 or WP_000799940.1 or SA66_RS03960) | -
ABUTR: 4-Aminobutyraldehyde:nad[c]+ oxidoreductase | 4-Aminobutanal + H2O + NADP+ <=> 4-Aminobutanoate + 2 H+ + NADPH | cytosol | 1.2.1.3 | WP_001097674.1 or WP_000153505.1 or WP_000985847.1 or WP_001075642.1 or WP_000183988.1 or SA66_RS17090 | -
ASP1DC: Aspartate 1-Decarboxylase | L-aspartate + H+ => beta-alanine + CO2 | cytosol | 4.1.1.11, 4.1.1.15 | 1265634.3.3794.peg | -
BAMHH: beta-Alanyl-N(pai)-methyl-L-histidine hydrolase | Anserine + H2O <=> 3-Methylhistidine + beta-alanine | cytosol | - | WP_000444529.1 | -
CEBALAOR: N-(D-1-carboxyethyl)-beta-alanine:NAD+ oxidoreductase(beta-alanine-forming) | beta-Alanopine + H2O + NAD+ <=> beta-alanine + H+ + NADH + Pyruvate | cytosol | - | SA66_RS02555 or WP_000624379.1 | -
NABALAAH: N-Acetyl-beta-alanine amidohydrolase | H2O + N-Acetyl-beta-alanine <=> Acetate + beta-alanine | cytosol | - | SA66_RS22845 or WP_000271186.1 | -
BACOAAL: beta-Alanyl-CoA cmmonia-lyase | beta-Alanyl-CoA <=> H+ + Ammonium + acryloyl-CoA(4-) | cytosol | - | SA66_RS14145 or WP_001230059.1 | -
BAMPPALDOX: Beta-Aminopropion Aldehyde:NAD+ Oxidoreductase | beta-Aminopropion aldehyde + H2O + NAD+ => beta-alanine + 2 H+ + NADH | cytosol | - | WP_000183988.1 or SA66_RS17090 or WP_000153505.1 or WP_000985847.1 or WP_001075642.1 or WP_001097674.1 | -